One subsystem of The Consensus Genome-Scale Metabolic Model of Yeast (hongzhonglu/digital_cell_course), a genome-scale metabolic model of Saccharomyces cerevisiae S288C: 13 reactions and 14 genes.

reaction | equation | compartment | EC | gene rule | PMID
1-pyrroline-5-carboxylate dehydrogenase | 1-pyrroline-5-carboxylate + 2 H2O + NAD => H+ + L-glutamate + NADH | mitochondrion | 1.2.1.88 | PUT2 [YHR037W] | 387737
aspartate transaminase | L-glutamate + oxaloacetate => 2-oxoglutarate + L-aspartate | mitochondrion | 2.6.1.1 | AAT1 [YKL106W] | 1482685
L-alanine transaminase | 2-oxoglutarate + L-alanine <=> L-glutamate + pyruvate | mitochondrion | 2.6.1.2 | ALT1 [YLR089C] | -
aspartate transaminase | 2-oxoglutarate + L-aspartate <=> L-glutamate + oxaloacetate | peroxisome | 2.6.1.1 | AAT2 [YLR027C] | 9288922
Monoamide of a dicarboxylic acid amidohydrolase | H2O + 2-Oxoglutaramate <=> 2-oxoglutarate + ammonium | cytoplasm | 3.5.1.3 | NIT3 [YLR351C] | -
4-aminobutyrate transaminase | 2-oxoglutarate + gamma-aminobutyrate => L-glutamate + succinic semialdehyde | cytoplasm | 2.6.1.19 | UGA1 [YGR019W] | 10590462
aspartate transaminase | 2-oxoglutarate + L-aspartate <=> L-glutamate + oxaloacetate | cytoplasm | 2.6.1.1 | AAT2 [YLR027C] | 1859361
glutamine synthetase | ammonium + ATP + L-glutamate => ADP + H+ + L-glutamine + phosphate | cytoplasm | 6.3.1.2 | GLN1 [YPR035W] | 9611819
asparagine synthase (glutamine-hydrolysing) | ATP + H2O + L-aspartate + L-glutamine => AMP + diphosphate + H+ + L-asparagine + L-glutamate | cytoplasm | 6.3.5.4 | ASN2 [YGR124W] or ASN1 [YPR145W] | 9881155
L-asparaginase | H2O + L-asparagine => ammonium + L-aspartate | cytoplasm | 3.5.1.1 | ASP1 [YDR321W] | 8026756
glutamate synthase (NADH2) | 2-oxoglutarate + H+ + L-glutamine + NADH => 2 L-glutamate + NAD | cytoplasm | 1.4.1.14 | GLT1 [YDL171C] | 9657994
succinate-semialdehyde dehydrogenase (NADP) | H2O + NADP(+) + succinic semialdehyde => 2 H+ + NADPH + succinate | cytoplasm | 1.2.1.16 | UGA2 [YBR006W] | 11031268
glutamate dehydrogenase (NADP) | 2-oxoglutarate + ammonium + H+ + NADPH => H2O + L-glutamate + NADP(+) | cytoplasm | 1.4.1.4 | GDH3 [YAL062W] or GDH1 [YOR375C] | -

Subsystem: Alanine, aspartate and glutamate metabolism